A KEGG organism pathway
Organism: Mycoplasmoides pneumoniae FH (Prokaryotes > Bacteria > Mycoplasmatota > Mycoplasmoides)
Genes are placed on KEGG's reference pathway by orthology. The organism may not use every step.

Reaction sequence 1
1) UDP-glucose <=> UDP-alpha-D-galactose (R00291, EC 5.1.3.2). Catalysed by UDP-glucose 4-epimerase: galE (MPNE_0289).
2) UDP-alpha-D-galactose <=> UDP-alpha-D-galactofuranose (R00505, EC 5.4.99.9). Catalysed by UDP-galactopyranose mutase: glf (MPNE_0313).

Further reactions
D-Mannose 6-phosphate <=> D-Mannose 1-phosphate (R01818, EC 5.4.2.8). Catalysed by phosphomannomutase: MPNE_0077.
D-Glucose 1-phosphate => UDP-glucose. UTP + D-Glucose 1-phosphate <=> Diphosphate + UDP-glucose (R00289, EC 2.7.7.9). Catalysed by UTP--glucose-1-phosphate uridylyltransferase: galU (MPNE_0777).
alpha-D-Glucose 6-phosphate <=> D-Fructose 6-phosphate (R13199, EC 5.3.1.9). Catalysed by glucose-6-phosphate isomerase: pgi (MPNE_0282).
UDP-L-arabinose <=> UDP-L-arabinofuranose (R09009, EC 5.4.99.9). Catalysed by UDP-galactopyranose mutase: glf.

This pathway is Biosynthesis of nucleotide sugars - Mycoplasmoides pneumoniae FH.
KEGG pathway mpj01250
Class: Pathway map

Modules complete in this genome
UDP-Galf biosynthesis, UDP-Glc => UDP-Galf (M01004)
